A KEGG organism pathway
Organism: Campylobacter fetus subsp. venerealis cfvi03/293 (Prokaryotes > Bacteria > Campylobacterota > Campylobacter)
Derived from the reference map by orthology, which does not show that the pathway is active here.

Reaction sequence 1
(1) D-Fructose 6-phosphate + D-Glyceraldehyde 3-phosphate <=> D-Erythrose 4-phosphate + D-Xylulose 5-phosphate (R01067, EC 2.2.1.1). Catalysed by transketolase: tkt (CFVI03293_0069), CFVI03293_1619, CFVI03293_1620.
(2) D-Erythrose 4-phosphate + D-Fructose 6-phosphate <=> Sedoheptulose 7-phosphate + D-Glyceraldehyde 3-phosphate. Sedoheptulose 7-phosphate + D-Glyceraldehyde 3-phosphate <=> D-Erythrose 4-phosphate + D-Fructose 6-phosphate (R08575, EC 2.2.1.2). Catalysed by transaldolase: tal (CFVI03293_0333).
(3) Sedoheptulose 7-phosphate + D-Glyceraldehyde 3-phosphate <=> D-Ribose 5-phosphate + D-Xylulose 5-phosphate (R01641, EC 2.2.1.1). Catalysed by transketolase: tkt, CFVI03293_1619, CFVI03293_1620.
(4) D-Xylulose 5-phosphate <=> D-Ribulose 5-phosphate. D-Ribulose 5-phosphate <=> D-Xylulose 5-phosphate (R01529, EC 5.1.3.1). Catalysed by ribulose-phosphate 3-epimerase: rpe (CFVI03293_0888).
(5) D-Ribulose 5-phosphate <=> D-Ribose 5-phosphate. D-Ribose 5-phosphate <=> D-Ribulose 5-phosphate (R01056, EC 5.3.1.6). Catalysed by ribose 5-phosphate isomerase B: rpiB (CFVI03293_1168).

Reaction sequence 2 (genes listed for only part of it)
(1) beta-D-Glucose 6-phosphate => D-Glucono-1,5-lactone 6-phosphate. Reaction R02736 or R10907. No gene is listed for this step.
(2) D-Glucono-1,5-lactone 6-phosphate => 6-Phospho-D-gluconate. Reaction R02035. No gene is listed for this step.
(3) 6-Phospho-D-gluconate => D-Ribulose 5-phosphate. Reaction R01528 or R10221. No gene is listed for this step.
(4) D-Ribulose 5-phosphate <=> D-Xylulose 5-phosphate. Reaction R01529 (rpe), as in step 4 of reaction sequence 1.
(5) From the product of step 3: D-Ribulose 5-phosphate <=> D-Ribose 5-phosphate. Reaction R01056 (rpiB), as in step 5 of reaction sequence 1.
(6) D-Ribose 5-phosphate + D-Xylulose 5-phosphate <=> Sedoheptulose 7-phosphate + D-Glyceraldehyde 3-phosphate. Reaction R01641 (tkt, CFVI03293_1619, CFVI03293_1620), as in step 3 of reaction sequence 1.
(7) Sedoheptulose 7-phosphate + D-Glyceraldehyde 3-phosphate <=> D-Erythrose 4-phosphate + D-Fructose 6-phosphate. Reaction R08575 (tal), as in step 2 of reaction sequence 1.
(8) D-Erythrose 4-phosphate + D-Xylulose 5-phosphate <=> D-Fructose 6-phosphate + D-Glyceraldehyde 3-phosphate. Reaction R01067 (tkt, CFVI03293_1619, CFVI03293_1620), as in step 1 of reaction sequence 1.
(9) D-Fructose 6-phosphate <=> alpha-D-Glucose 6-phosphate. alpha-D-Glucose 6-phosphate <=> D-Fructose 6-phosphate (R13199, EC 5.3.1.9). Catalysed by glucose-6-phosphate isomerase: pgi (CFVI03293_0079).
(10) alpha-D-Glucose 6-phosphate <=> beta-D-Glucose 6-phosphate (R02739, EC 5.3.1.9). Catalysed by glucose-6-phosphate isomerase: pgi.

Further reactions
- D-Fructose 1,6-bisphosphate <=> D-Glyceraldehyde 3-phosphate. D-Fructose 1,6-bisphosphate <=> Glycerone phosphate + D-Glyceraldehyde 3-phosphate (R01068, EC 4.1.2.13). Catalysed by fructose-bisphosphate aldolase, class II: fbaA (CFVI03293_0511).
- D-Ribose 5-phosphate <=> 5-Phospho-alpha-D-ribose 1-diphosphate. ATP + D-Ribose 5-phosphate <=> AMP + 5-Phospho-alpha-D-ribose 1-diphosphate (R01049, EC 2.7.6.1). Catalysed by ribose-phosphate pyrophosphokinase: prs (CFVI03293_1511).
- D-Fructose 1,6-bisphosphate => D-Fructose 6-phosphate. D-Fructose 1,6-bisphosphate + H2O <=> D-Fructose 6-phosphate + Orthophosphate (R00762, EC 3.1.3.11). Catalysed by fructose-1,6-bisphosphatase I: fbp (CFVI03293_0955).
- alpha-D-Glucose 6-phosphate <=> beta-D-Fructose 6-phosphate (R02740, EC 5.3.1.9). Catalysed by glucose-6-phosphate isomerase: pgi.
- alpha-D-Ribose 1-phosphate <=> D-Ribose 5-phosphate (R01057, EC 5.4.2.2). Catalysed by phosphomannomutase / phosphoglucomutase: CFVI03293_0103.

Compounds on the reference map, across all species
Pyruvate; D-Glucose; D-Fructose 6-phosphate; D-Ribose 5-phosphate; D-Glyceraldehyde 3-phosphate; 5-Phospho-alpha-D-ribose 1-diphosphate; D-Ribose; 3-Phospho-D-glycerate; D-Glucono-1,5-lactone; D-Ribulose 5-phosphate; 2-Dehydro-3-deoxy-D-gluconate; beta-D-Glucose; D-Xylulose 5-phosphate; D-Gluconic acid; D-Glycerate; D-Erythrose 4-phosphate; 6-Phospho-D-gluconate; D-Fructose 1,6-bisphosphate; D-Glyceraldehyde; alpha-D-Ribose 1-phosphate; 2-Phospho-D-glycerate; alpha-D-Glucose 6-phosphate; 2-Deoxy-D-ribose 1-phosphate; 2-Deoxy-D-ribose 5-phosphate; D-Ribose 1,5-bisphosphate; beta-D-Glucose 6-phosphate; D-Ribulose 1,5-bisphosphate; 6-Phospho-2-dehydro-D-gluconate; D-Glucono-1,5-lactone 6-phosphate; Deoxyribose; Sedoheptulose; 2-Amino-2-deoxy-D-gluconate; 2-Dehydro-3-deoxy-6-phospho-D-gluconate; Sedoheptulose 7-phosphate; D-arabino-Hex-3-ulose 6-phosphate; 2-Keto-D-gluconic acid; D-Glucosaminate-6-phosphate

Name of this pathway: Pentose phosphate pathway - Campylobacter fetus subsp. venerealis cfvi03/293
KEGG pathway cfv00030
Class: Metabolism > Carbohydrate metabolism

The pentose phosphate pathway is a process of glucose turnover that produces NADPH as reducing equivalents and pentoses as essential parts of nucleotides. There are two different phases in the pathway. One is irreversible oxidative phase in which glucose-6P is converted to ribulose-5P by oxidative decarboxylation, and NADPH is generated. The other is reversible non-oxidative phase in which phosphorylated sugars are interconverted to generate xylulose-5P, ribulose-5P, and ribose-5P. Phosphoribosyl pyrophosphate (PRPP) formed from ribose-5P is an activated compound used in the biosynthesis of histidine and purine/pyrimidine nucleotides. This pathway map also shows the Entner-Doudoroff pathway where 6-P-gluconate is dehydrated and then cleaved into pyruvate and glyceraldehyde-3P.

Modules complete in this genome
- PRPP biosynthesis, ribose-5P => PRPP (M00005)
- Pentose phosphate pathway, non-oxidative phase, fructose-6P => ribose-5P (M00007)

Related pathways
- Glycolysis / Gluconeogenesis; Pentose and glucuronate interconversions; Galactose metabolism; Purine metabolism; Pyrimidine metabolism; Histidine metabolism; Glyoxylate and dicarboxylate metabolism; Vitamin B6 metabolism
